A KEGG organism pathway
Organism: Lawsonella clevelandensis (Prokaryotes > Bacteria > Actinomycetota > Lawsonella)
Projected from a reference pathway through KEGG orthologs, so not all of it need apply to this organism.

[Reaction sequence 1]
1. D-Fructose 6-phosphate => D-Glucosamine 6-phosphate. L-Glutamine + D-Fructose 6-phosphate <=> L-Glutamate + D-Glucosamine 6-phosphate (R00768, EC 2.6.1.16). Catalysed by glutamine---fructose-6-phosphate transaminase (isomerizing): AL705_02630.
2. D-Glucosamine 6-phosphate => alpha-D-Glucosamine 1-phosphate. alpha-D-Glucosamine 1-phosphate <=> D-Glucosamine 6-phosphate (R02060, EC 5.4.2.10). Catalysed by phosphoglucosamine mutase: AL705_02655.
3. alpha-D-Glucosamine 1-phosphate => N-Acetyl-alpha-D-glucosamine 1-phosphate. Acetyl-CoA + alpha-D-Glucosamine 1-phosphate <=> CoA + N-Acetyl-alpha-D-glucosamine 1-phosphate (R05332, EC 2.3.1.157). Catalysed by bifunctional UDP-N-acetylglucosamine pyrophosphorylase / glucosamine-1-phosphate N-acetyltransferase: glmU (AL705_02015).
4. N-Acetyl-alpha-D-glucosamine 1-phosphate => UDP-N-acetyl-alpha-D-glucosamine. UTP + N-Acetyl-alpha-D-glucosamine 1-phosphate <=> Diphosphate + UDP-N-acetyl-alpha-D-glucosamine (R00416, EC 2.7.7.23). Catalysed by bifunctional UDP-N-acetylglucosamine pyrophosphorylase / glucosamine-1-phosphate N-acetyltransferase: glmU.
5. UDP-N-acetyl-alpha-D-glucosamine => UDP-N-acetyl-3-(1-carboxyvinyl)-D-glucosamine. Phosphoenolpyruvate + UDP-N-acetyl-alpha-D-glucosamine <=> UDP-N-acetyl-3-(1-carboxyvinyl)-D-glucosamine + Orthophosphate (R00660, EC 2.5.1.7). Catalysed by UDP-N-acetylglucosamine 1-carboxyvinyltransferase: AL705_02440.
6. UDP-N-acetyl-3-(1-carboxyvinyl)-D-glucosamine => UDP-N-acetylmuramate. UDP-N-acetylmuramate + NAD+ <=> UDP-N-acetyl-3-(1-carboxyvinyl)-D-glucosamine + NADH + H+ (R03191, EC 1.3.1.98). Catalysed by UDP-N-acetylmuramate dehydrogenase: AL705_03325. Alternatively: UDP-N-acetylmuramate + NADP+ <=> UDP-N-acetyl-3-(1-carboxyvinyl)-D-glucosamine + NADPH + H+ (R03192, EC 1.3.1.98). Catalysed by UDP-N-acetylmuramate dehydrogenase: AL705_03325.

[Reaction sequence 2]
1. alpha-D-Glucose => alpha-D-Glucose 6-phosphate. ATP + alpha-D-Glucose <=> ADP + alpha-D-Glucose 6-phosphate (R01786, EC 2.7.1.2). Catalysed by glucokinase: AL705_07680. Alternatively: Polyphosphate + alpha-D-Glucose <=> Polyphosphate + alpha-D-Glucose 6-phosphate (R02189, EC 2.7.1.63). Catalysed by polyphosphate glucokinase: AL705_00720.
2. alpha-D-Glucose 6-phosphate => D-Glucose 1-phosphate. D-Glucose 1-phosphate <=> alpha-D-Glucose 6-phosphate (R00959, EC 5.4.2.2). Catalysed by phosphoglucomutase: AL705_06815.
3. D-Glucose 1-phosphate => UDP-glucose. UTP + D-Glucose 1-phosphate <=> Diphosphate + UDP-glucose (R00289, EC 2.7.7.9). Catalysed by UTP--glucose-1-phosphate uridylyltransferase: AL705_02155.

[Reaction sequence 3]
1. D-Fructose 6-phosphate <=> D-Mannose 6-phosphate. D-Mannose 6-phosphate <=> D-Fructose 6-phosphate (R00772, EC 5.3.1.8). Catalysed by mannose-6-phosphate isomerase: AL705_06470.
2. D-Mannose 6-phosphate <=> D-Mannose 1-phosphate (R01818, EC 5.4.2.8). Catalysed by phosphomannomutase: manB (AL705_06455).
3. D-Mannose 1-phosphate => GDP-mannose. GTP + D-Mannose 1-phosphate <=> Diphosphate + GDP-mannose (R00885, EC 2.7.7.13). Catalysed by mannose-1-phosphate guanylyltransferase: AL705_06440.

[Reaction sequence 4]
1. alpha-D-Galactose => alpha-D-Galactose 1-phosphate. ATP + alpha-D-Galactose <=> ADP + alpha-D-Galactose 1-phosphate (R01092, EC 2.7.1.6). Catalysed by galactokinase: AL705_00955.
2. alpha-D-Galactose 1-phosphate => UDP-alpha-D-galactose. UDP-glucose + alpha-D-Galactose 1-phosphate <=> D-Glucose 1-phosphate + UDP-alpha-D-galactose (R00955, EC 2.7.7.12). Catalysed by UDPglucose--hexose-1-phosphate uridylyltransferase: AL705_00960.

[Reaction sequence 5]
1. UDP-glucose <=> UDP-alpha-D-galactose (R00291, EC 5.1.3.2). Catalysed by UDP-glucose 4-epimerase: AL705_00750.
2. UDP-alpha-D-galactose <=> UDP-alpha-D-galactofuranose (R00505, EC 5.4.99.9). Catalysed by UDP-galactopyranose mutase: AL705_04210.

[Reaction sequence 6 (genes listed for only part of it)]
1. D-Glucose 1-phosphate => dTDP-glucose. dTTP + D-Glucose 1-phosphate <=> Diphosphate + dTDP-glucose (R02328, EC 2.7.7.24). Catalysed by glucose-1-phosphate thymidylyltransferase: AL705_01995.
2. dTDP-glucose => dTDP-4-oxo-6-deoxy-D-glucose. dTDP-glucose <=> dTDP-4-oxo-6-deoxy-D-glucose + H2O (R06513, EC 4.2.1.46). Catalysed by dTDP-glucose 4,6-dehydratase: AL705_06425.
3. dTDP-4-oxo-6-deoxy-D-glucose => dTDP-4-dehydro-beta-L-rhamnose. Reaction R06514. No gene is listed for this step.
4. dTDP-4-dehydro-beta-L-rhamnose => dTDP-L-rhamnose. dTDP-L-rhamnose + NADP+ <=> dTDP-4-dehydro-beta-L-rhamnose + NADPH + H+ (R02777, EC 1.1.1.133). Catalysed by dTDP-4-dehydrorhamnose reductase: AL705_06430.

[Further reactions]
D-Glucose 1-phosphate => ADP-glucose. ATP + D-Glucose 1-phosphate <=> Diphosphate + ADP-glucose (R00948, EC 2.7.7.27). Catalysed by glucose-1-phosphate adenylyltransferase: AL705_01745.
alpha-D-Glucose 6-phosphate <=> D-Fructose 6-phosphate (R13199, EC 5.3.1.9). Catalysed by glucose-6-phosphate isomerase: AL705_02280.
UDP-L-arabinose <=> UDP-L-arabinofuranose (R09009, EC 5.4.99.9). Catalysed by UDP-galactopyranose mutase: AL705_04210.

Name of this pathway: Biosynthesis of nucleotide sugars - Lawsonella clevelandensis
KEGG pathway cbq01250
Class: Pathway map

[Modules complete in this genome]
UDP-Glc biosynthesis, Glc => UDP-Glc (M00549)
UDP-Gal biosynthesis, Gal => UDP-Gal (M00554)
UDP-GlcNAc biosynthesis, prokaryotes, Fru-6P => UDP-GlcNAc (M00909)
UDP-MurNAc biosynthesis, Fru-6P => UDP-MurNAc (M00995)
UDP-Galf biosynthesis, UDP-Glc => UDP-Galf (M01004)
GDP-Man biosynthesis, Fru-6P => GDP-Man (M01000)
